AGORA2 Klebsiella pneumoniae ATCC BAA 2146: Methane metabolism
Organism: Klebsiella pneumoniae ATCC BAA 2146
7 reactions and 10 genes.
Reactions are grouped by the subsystem they have in other AGORA2 strains.

1. 6-phospho-3-hexuloisomerase (6P3HXI), EC 5.3.1.27
   D-arabino-6-Phospho-hex-3-ulose ⇌ D-Fructose 6-phosphate  (cytoplasm)
   Genes: G000_RS02020 or G000_RS05915 or WP_002923185.1 or WP_002922139.1 or WP_002914200.1 or WP_002891476.1

2. aldehyde dehydrogenase (formaldehyde, NAD) (ALDD1), EC 1.2.1.46
   formaldehyde + Water + Nicotinamide adenine dinucleotide → Formate + 2 proton + Nicotinamide adenine dinucleotide - reduced  (cytoplasm)

3. alpha,beta-Dihydroxyethyl-TPP:formaldehyde glycolaldehydetransferase (FALDGAT)
   alpha,beta-Dihydroxyethyl-ThDP + formaldehyde ⇌ glycerone + proton + Thiamine diphosphate  (cytoplasm)
   Genes: WP_002891360.1

4. D-Xylulose-5-phosphate:formaldehyde glycolaldehydetransferase (X5PGAT)
   formaldehyde + D-xylulose 5-phosphate(2-) ⇌ glycerone + Glyceraldehyde 3-phosphate  (cytoplasm)
   Genes: WP_002891360.1

5. formaldehyde dehydrogenase (FALDH2), EC 1.1.1, 1.1.1.284
   hydroxymethylglutathione + Nicotinamide adenine dinucleotide ⇌ S-formylglutathionate(1-) + proton + Nicotinamide adenine dinucleotide - reduced  (cytoplasm)
   Genes: G000_RS16365

6. S-(hydroxymethyl)glutathione:NADP+ oxidoreductase (SHMGTyOX), EC 1.1.1.284
   S-(hydroxymethyl)glutathione(1-) + Nicotinamide adenine dinucleotide phosphate ⇌ S-formylglutathionate(1-) + proton + Nicotinamide adenine dinucleotide phosphate - reduced  (cytoplasm)
   Genes: WP_004140529.1 or G000_RS16365

7. (2R)-O-phospho-3-sulfolactate sulfo-lyase (PSLACL), EC 4.4.1.19
   (2R)-O-phospho-3-sulfolactic acid ⇌ proton + Phosphoenolpyruvate + Sulfite  (cytoplasm)
   Genes: WP_001554382.1